Lactobacillus_coryniformis_subsp_coryniformis_CECT_5711 (opencobra/cobratoolbox): NAD metabolism
Organism: Loigolactobacillus coryniformis
11 reactions and 11 genes.

reaction | equation | compartment | EC | gene rule | PMID
NADK: NAD Kinase | ATP + NAD+ -> ADP + H+ + NADP+ | cytosol | 2.7.1.23 | g.25201.CDS.1732 | -
NADK2: NAD kinase (dTTP) | dTTP + NAD+ -> dTDP + H+ + NADP+ | cytosol | 2.7.1.23 | g.25201.CDS.1732 | -
NMNAT: nicotinamide-nucleotide adenylyltransferase | ATP + H+ + NMN -> NAD+ + Diphosphate | cytosol | 2.7.7.1, 2.7.7.18 | g.25201.CDS.1184 | -
NMNPH: NMN phosphatase | ADP + H+ + NMN -> ATP + N-Ribosylnicotinamide | cytosol | - | g.25201.CDS.2069 or g.25201.CDS.207 | -
NNAM: nicotinamidase | H2O + Nicotinamide -> Nicotinate + Ammonium | cytosol | 3.5.1.19 | g.25201.CDS.2555 or g.25201.CDS.1169 | -
NAPRT: NAPRTase | H+ + Nicotinate + 5-Phospho-alpha-D-ribose 1-diphosphate -> Nicotinate D-ribonucleotide + Diphosphate | cytosol | 2.4.2.11 | g.25201.CDS.2491 or g.25201.CDS.2664 | -
NNATr: Nicotinate-Nucleotide Adenylyltransferase | ATP + H+ + Nicotinate D-ribonucleotide -> Deamino-NAD+ + Diphosphate | cytosol | 2.7.7.1, 2.7.7.18 | g.25201.CDS.1184 or g.25201.CDS.1184 | -
NADS1: NAD synthase (nh3) | ATP + Deamino-NAD+ + Ammonium -> AMP + H+ + NAD+ + Diphosphate | cytosol | 6.3.1.5, 6.3.5.1 | g.25201.CDS.1242 | -
NADS2: NAD Synthase (Glutamine-Hydrolysing) | ATP + Deamino-NAD+ + L-glutamine + H2O -> AMP + L-glutamate(1-) + H+ + NAD+ + Diphosphate | cytosol | 6.3.5.1 | - | -
NNDMBRT: Nicotinate-nucleotide dimethylbenzimidazole phosphoribosyltransferase | 5,6-Dimethylbenzimidazole + Nicotinate D-ribonucleotide -> N1-(5-Phospho-alpha-D-ribosyl)-5,6-dimethylbenzimidazole + H+ + Nicotinate | cytosol | 2.4.2.21 | g.25201.CDS.1534 | -
NNDPR: Nicotinate-Nucleotide Diphosphorylase (Carboxylating) | 2 H+ + 5-Phospho-alpha-D-ribose 1-diphosphate + quinolinate(2-) -> CO2 + Nicotinate D-ribonucleotide + Diphosphate | cytosol | 2.4.2.19 | g.25201.CDS.1641 | -